Lipids in an organism or community that the file does not name
Subsystem of SRR9205623.asm1 (Gibbons-Lab/2021_microbiome_course_data), a genome-scale metabolic model of an organism or community that the file does not name. It holds 5 reactions and 6 genes.
The model file names no subsystems; reactions are grouped by the subsystem or pathway that their identifiers have in BiGG, VMH, KEGG or MetaCyc, so a group may be only a fragment of its pathway.

- Acetyl-CoA + Decanoyl CoA <=> 3-Oxododecanoyl-CoA + Coenzyme A in the cytosol. Acetyl CoA C acyltransferase  decanoyl CoA (EC 2.3.1.16), no gene assigned.
- 2 2-Methylbutanoyl-CoA + O2 => 2 Trans-2-Methylbut-2-enoyl-CoA + 2 H2O in the cytosol. Acyl CoA dehydrogenase  2 methylbutnoyl CoA (EC 1.3.99.2), encoded by k141_35_154.
- Decanoyl CoA + Nicotinamide adenine dinucleotide <=> Trans-Dec-2-enoyl-CoA + H+ + Nicotinamide adenine dinucleotide - reduced in the cytosol. Acyl CoA dehydrogenase  decanoyl CoA (EC 1.3.99.3), encoded by k141_35_154.
- Nicotinamide adenine dinucleotide + Palmitoyl-CoA (n-C16:0CoA) <=> H+ + Trans-Hexadec-2-enoyl-CoA + Nicotinamide adenine dinucleotide - reduced in the cytosol. Acyl-CoA dehydrogenase (hexadecanoyl-CoA), encoded by k141_35_154.
- Acetyl-CoA + 17 H+ + 6 Malonyl CoA + 12 Nicotinamide adenine dinucleotide phosphate - reduced => 6 CO2 + 7 Coenzyme A + 5 H2O + 12 Nicotinamide adenine dinucleotide phosphate + Tetradecanoate (n-C14:0) in the cytosol. B-ketoacyl synthetase (n-C14:0) (EC 2.3.1.41), encoded by (k141_29_8 and k141_31_57 and k141_38_61 and k141_50_24) or (k141_29_8 and k141_31_57 and k141_38_61 and k141_50_24 and k141_65_264).

Genes: k141_35_154, k141_29_8, k141_31_57, k141_38_61, k141_50_24, k141_65_264